filtered-Reactions.tbl (DriesClose/Validation-PaRMMoSaHN): salicin biosynthesis
Organism: an organism or community that the file does not name
6 reactions and 5 genes.

1. 4-hydroxybenzaldehyde:NAD+ oxidoreductase (rxn00957_c0), EC 1.2.1.64
   H2O + NAD + p-Hydroxybenzaldehyde <=> 2 H+ + NADH + 4-Hydroxybenzoate  (cytosol)
   Genes: HFBJIN_04055 or HFBJIN_11770 or HFBJIN_13430 or HFBJIN_25270

2. Benzaldehyde:NAD+ oxidoreductase (rxn01032_c0), EC 1.2.1.29
   H2O + NAD + Benzaldehyde <=> 2 H+ + NADH + Benzoate  (cytosol)
   Genes: HFBJIN_04055 or HFBJIN_11770 or HFBJIN_13430 or HFBJIN_25270

3. p-Methylbenzaldehyde:NADP+ oxidoreductase (rxn03601_c0), EC 1.2.1.7
   H2O + NADP + p-Tolualdehyde <=> 2 H+ + NADPH + Toluate  (cytosol)
   Genes: HFBJIN_04055 or HFBJIN_10130 or HFBJIN_11770 or HFBJIN_13430 or HFBJIN_25270

4. rxn03934 (rxn03934_c0), EC 1.2.1.7
   H2O + NADP + o-Tolualdehyde <=> 2 H+ + NADPH + o-Toluate  (cytosol)
   Genes: HFBJIN_04055 or HFBJIN_10130 or HFBJIN_11770 or HFBJIN_13430 or HFBJIN_25270

5. rxn03935 (rxn03935_c0), EC 1.2.1.7
   H2O + NADP + m-Tolualdehyde <=> 2 H+ + NADPH + m-toluate  (cytosol)
   Genes: HFBJIN_04055 or HFBJIN_10130 or HFBJIN_11770 or HFBJIN_13430 or HFBJIN_25270

6. 3-hydroxybenzaldehyde:NAD+ oxidoreductase (rxn07482_c0), EC 1.2.1.64
   H2O + NAD + 3-Hydroxybenzaldehyde <=> 2 H+ + NADH + 3-Hydroxybenzoate  (cytosol)
   Genes: HFBJIN_04055 or HFBJIN_11770 or HFBJIN_13430 or HFBJIN_25270